One subsystem of SRR9205720.asm1 (Gibbons-Lab/2021_microbiome_course_data), a genome-scale metabolic model of an organism or community that the file does not name: 8 reactions and 9 genes.
The model file names no subsystems; reactions are grouped by the subsystem or pathway that their identifiers have in BiGG, VMH, KEGG or MetaCyc, so a group may be only a fragment of its pathway.

1. ALAS
   Glycine + H+ + Succinyl-CoA <=> 5-Amino-4-oxopentanoate + CO2 + Coenzyme A  (cytosol)

2. CHOLD3
   Choline + Nicotinamide adenine dinucleotide phosphate => Betaine aldehyde + H+ + Nicotinamide adenine dinucleotide phosphate - reduced  (cytosol)
   Genes: k141_62_420

3. Betaine-aldehyde dehydrogenase, EC 1.2.1.8
   Betaine aldehyde + H2O + Nicotinamide adenine dinucleotide => Glycine betaine + 2 H+ + Nicotinamide adenine dinucleotide - reduced  (cytosol)
   Rhea 15305, 15306; KEGG R02565; MetaNetX MNXR96237

4. Glycine-cleavage complex, EC 1.4.4.2
   Glycine + H+ + Lipoylprotein S2X => S Aminomethyldihydrolipoylprotein CH6NS2X + CO2  (cytosol)
   Genes: k141_103_274 or (k141_103_274 and k141_53_99) or (k141_103_274 and k141_107_80 and k141_78_97)
   KEGG R03425; MetaNetX MNXR100067

5. 2-Oxobutanoate dehydrogenase, cytosolic
   2-Oxobutanoate + Coenzyme A + Nicotinamide adenine dinucleotide => CO2 + Nicotinamide adenine dinucleotide - reduced + Propanoyl-CoA  (cytosol)
   Genes: (k141_18_31 and k141_78_97) or (k141_18_31 and k141_92_3)
   Rhea 33223, 33224; MetaNetX MNXR102133

6. SERDA
   L-Serine => 2-aminoprop-2-enoate + H2O + H+  (cytosol)
   Genes: k141_13_19

7. APDH
   2-aminoprop-2-enoate + H2O + H+ => Ammonium + Pyruvate  (cytosol)

8. Serine racemase, EC 5.1.1.10, 5.1.1.18
   L-Serine <=> D-Serine  (cytosol)
   Genes: k141_28_55
   Rhea 10980, 10981; KEGG R00589; MetaNetX MNXR104348

Genes: k141_62_420, k141_103_274, k141_53_99, k141_107_80, k141_78_97, k141_18_31, k141_92_3, k141_13_19, k141_28_55

Subsystem: Glycine, serine and threonine metabolism